One subsystem of Mada85 (Talon-Jost/SynCom), a genome-scale metabolic model of an organism or community that the file does not name: 56 reactions and 18 genes.

1. 2,5-dioxopentanoate:NADP+ 5-oxidoreductase, EC 1.2.1.26
   H2O + NADP + 2,5-Dioxopentanoate <-> 2 H+ + 2-Oxoglutarate + NADPH  (cytosol)
   Genes: gnl_DSMZ_unitig_0_quiver_consensus_1029169_1030584 or gnl_DSMZ_unitig_0_quiver_consensus_1041506_1042924 or gnl_DSMZ_unitig_0_quiver_consensus_1611197_1609722 or gnl_DSMZ_unitig_0_quiver_consensus_2522823_2521333 or gnl_DSMZ_unitig_0_quiver_consensus_2972428_2973930 or gnl_DSMZ_unitig_0_quiver_consensus_3159363_3157924 or gnl_DSMZ_unitig_0_quiver_consensus_3275098_3273671

2. Acetaldehyde:NAD+ oxidoreductase, EC 1.2.1.5
   H2O + NAD + Acetaldehyde -> 2 H+ + NADH + Acetate  (cytosol)
   Genes: gnl_DSMZ_unitig_0_quiver_consensus_1029169_1030602 or gnl_DSMZ_unitig_0_quiver_consensus_1041506_1042924 or gnl_DSMZ_unitig_0_quiver_consensus_1611197_1609722 or gnl_DSMZ_unitig_0_quiver_consensus_2522847_2521372 or gnl_DSMZ_unitig_0_quiver_consensus_2972428_2973930 or gnl_DSMZ_unitig_0_quiver_consensus_3159363_3157924

3. 3-aminopropanal:NAD+ oxidoreductase, EC 1.2.1.19, 1.5.1.35
   2 H+ + NADH + beta-Alanine <-> H2O + NAD + 3-Aminopropanal  (cytosol)
   Genes: gnl_DSMZ_unitig_0_quiver_consensus_1029175_1030575 or gnl_DSMZ_unitig_0_quiver_consensus_1041506_1042924 or gnl_DSMZ_unitig_0_quiver_consensus_1611197_1609722 or gnl_DSMZ_unitig_0_quiver_consensus_2522847_2521372 or gnl_DSMZ_unitig_0_quiver_consensus_2972428_2973930 or gnl_DSMZ_unitig_0_quiver_consensus_3159363_3157924

4. Butanoate:CoA ligase (AMP-forming), EC 6.2.1.2, 6.2.1.3
   ATP + CoA + Butyrate -> PPi + H+ + AMP + Butyryl-CoA  (cytosol)
   Genes: gnl_DSMZ_unitig_0_quiver_consensus_1211454_1209952 or gnl_DSMZ_unitig_0_quiver_consensus_3286483_3284906 or gnl_DSMZ_unitig_0_quiver_consensus_3289985_3288405 or gnl_DSMZ_unitig_0_quiver_consensus_516706_518142 or gnl_DSMZ_unitig_0_quiver_consensus_912892_911357

5. Palmitate:CoA ligase (AMP-forming), EC 6.2.1.2, 6.2.1.3
   ATP + CoA + Palmitate -> PPi + H+ + AMP + Palmitoyl-CoA  (cytosol)
   Genes: gnl_DSMZ_unitig_0_quiver_consensus_1211454_1209952 or gnl_DSMZ_unitig_0_quiver_consensus_3286483_3284906 or gnl_DSMZ_unitig_0_quiver_consensus_3289985_3288405 or gnl_DSMZ_unitig_0_quiver_consensus_516706_518142 or gnl_DSMZ_unitig_0_quiver_consensus_912892_911357

6. D-Glyceraldehyde:NAD+ oxidoreductase, EC 1.2.1.3, 1.1.1.70
   H2O + NAD + D-Glyceraldehyde -> 2 H+ + NADH + Glycerate  (cytosol)
   Genes: gnl_DSMZ_unitig_0_quiver_consensus_1029169_1030584 or gnl_DSMZ_unitig_0_quiver_consensus_1041506_1042924 or gnl_DSMZ_unitig_0_quiver_consensus_1611197_1609722 or gnl_DSMZ_unitig_0_quiver_consensus_2972428_2973930 or gnl_DSMZ_unitig_0_quiver_consensus_3159363_3157924

7. 4-Aminobutyraldehyde:NAD+ oxidoreductase, EC 1.2.1.3, 1.1.1.70
   H2O + NADP + 4-Aminobutanal -> 2 H+ + NADPH + GABA  (cytosol)
   Genes: gnl_DSMZ_unitig_0_quiver_consensus_1029169_1030584 or gnl_DSMZ_unitig_0_quiver_consensus_1041506_1042924 or gnl_DSMZ_unitig_0_quiver_consensus_1611197_1609722 or gnl_DSMZ_unitig_0_quiver_consensus_2972428_2973930 or gnl_DSMZ_unitig_0_quiver_consensus_3159363_3157924

8. 4-aminobutanal:NAD+ 1-oxidoreductase, EC 1.2.1.19, 1.5.1.35
   H2O + NAD + 4-Aminobutanal -> 2 H+ + NADH + GABA  (cytosol)
   Genes: gnl_DSMZ_unitig_0_quiver_consensus_1029175_1030575 or gnl_DSMZ_unitig_0_quiver_consensus_1041506_1042924 or gnl_DSMZ_unitig_0_quiver_consensus_1611197_1609722 or gnl_DSMZ_unitig_0_quiver_consensus_2972428_2973930 or gnl_DSMZ_unitig_0_quiver_consensus_3159363_3157924

9. Indole-3-acetaldehyde:NAD+ oxidoreductase, EC 1.2.1.3, 1.1.1.70
   H2O + NAD + Indoleacetaldehyde <-> 2 H+ + NADH + Indoleacetate  (cytosol)
   Genes: gnl_DSMZ_unitig_0_quiver_consensus_1029169_1030584 or gnl_DSMZ_unitig_0_quiver_consensus_1041506_1042924 or gnl_DSMZ_unitig_0_quiver_consensus_1611197_1609722 or gnl_DSMZ_unitig_0_quiver_consensus_2972428_2973930 or gnl_DSMZ_unitig_0_quiver_consensus_3159363_3157924

10. 2-Propyn-1-al:NAD+ oxidoreductase, EC 1.2.1.3, 1.1.1.70
   H2O + NAD + 2-Propyn-1-al <-> 2 H+ + NADH + Propynoate  (cytosol)
   Genes: gnl_DSMZ_unitig_0_quiver_consensus_1029169_1030584 or gnl_DSMZ_unitig_0_quiver_consensus_1041506_1042924 or gnl_DSMZ_unitig_0_quiver_consensus_1611197_1609722 or gnl_DSMZ_unitig_0_quiver_consensus_2972428_2973930 or gnl_DSMZ_unitig_0_quiver_consensus_3159363_3157924

11. D-Glucuronolactone:NAD+ oxidoreductase, EC 1.2.1.3, 1.1.1.70
   2 H2O + NAD + Glucurone -> 3 H+ + NADH + D-Glucarate  (cytosol)
   Genes: gnl_DSMZ_unitig_0_quiver_consensus_1029169_1030584 or gnl_DSMZ_unitig_0_quiver_consensus_1041506_1042924 or gnl_DSMZ_unitig_0_quiver_consensus_1611197_1609722 or gnl_DSMZ_unitig_0_quiver_consensus_2972428_2973930 or gnl_DSMZ_unitig_0_quiver_consensus_3159363_3157924

12. 4-Trimethylammoniobutanal:NAD+ 1-oxidoreductase, EC 1.2.1.47
   H2O + NAD + 4-Trimethylammoniobutanal <-> 2 H+ + NADH + gamma-butyrobetaine  (cytosol)
   Genes: gnl_DSMZ_unitig_0_quiver_consensus_1029169_1030584 or gnl_DSMZ_unitig_0_quiver_consensus_1041464_1042942 or gnl_DSMZ_unitig_0_quiver_consensus_1611203_1609761 or gnl_DSMZ_unitig_0_quiver_consensus_2522823_2521333 or gnl_DSMZ_unitig_0_quiver_consensus_2972428_2973930 or gnl_DSMZ_unitig_0_quiver_consensus_3159330_3157921 or gnl_DSMZ_unitig_0_quiver_consensus_3275098_3273671

13. 3,4-Dihydroxyphenylacetaldehyde:NAD+ oxidoreductase, EC 1.2.1.29
   H2O + NAD + Protocatechuatealdehyde <-> 2 H+ + NADH + Homoprotocatechuate  (cytosol)
   Genes: gnl_DSMZ_unitig_0_quiver_consensus_1029169_1030602 or gnl_DSMZ_unitig_0_quiver_consensus_1041506_1042924 or gnl_DSMZ_unitig_0_quiver_consensus_1611197_1609722 or gnl_DSMZ_unitig_0_quiver_consensus_2522847_2521372 or gnl_DSMZ_unitig_0_quiver_consensus_2972428_2973930 or gnl_DSMZ_unitig_0_quiver_consensus_3159363_3157924

14. (S)-Methylmalonate semialdehyde:NAD+ oxidoreductase, EC 1.2.1.3, 1.1.1.70
   H2O + NAD + 3-Oxo-2-methylpropanoate <-> 2 H+ + NADH + Methylmalonate  (cytosol)
   Genes: gnl_DSMZ_unitig_0_quiver_consensus_1029169_1030584 or gnl_DSMZ_unitig_0_quiver_consensus_1041506_1042924 or gnl_DSMZ_unitig_0_quiver_consensus_1611197_1609722 or gnl_DSMZ_unitig_0_quiver_consensus_2972428_2973930 or gnl_DSMZ_unitig_0_quiver_consensus_3159363_3157924

15. Imidazole acetaldehyde:NAD+ oxidoreductase, EC 1.2.1.3, 1.1.1.70
   H2O + NAD + Imidazole acetaldehyde <-> 2 H+ + NADH + 4-Imidazoleacetate  (cytosol)
   Genes: gnl_DSMZ_unitig_0_quiver_consensus_1029169_1030584 or gnl_DSMZ_unitig_0_quiver_consensus_1041506_1042924 or gnl_DSMZ_unitig_0_quiver_consensus_1611197_1609722 or gnl_DSMZ_unitig_0_quiver_consensus_2972428_2973930 or gnl_DSMZ_unitig_0_quiver_consensus_3159363_3157924

16. 3alpha,7alpha-Dihydroxy-5beta-cholestan-26-al:NAD+ oxidoreductase, EC 1.2.1.3, 1.1.1.70
   H2O + NAD + 3alpha,7alpha-Dihydroxy-5beta-cholestan-26-al <-> 2 H+ + NADH + 3alpha,7alpha-Dihydroxy-5beta-cholestanate  (cytosol)
   Genes: gnl_DSMZ_unitig_0_quiver_consensus_1029169_1030584 or gnl_DSMZ_unitig_0_quiver_consensus_1041506_1042924 or gnl_DSMZ_unitig_0_quiver_consensus_1611197_1609722 or gnl_DSMZ_unitig_0_quiver_consensus_2972428_2973930 or gnl_DSMZ_unitig_0_quiver_consensus_3159363_3157924

17. 3,4-Dihydroxymandelaldehyde:NAD+ oxidoreductase, EC 1.2.1.5
   H2O + NAD + 3,4-Dihydroxymandelaldehyde <-> 2 H+ + NADH + Dihydroxymandelic acid  (cytosol)
   Genes: gnl_DSMZ_unitig_0_quiver_consensus_1029169_1030602 or gnl_DSMZ_unitig_0_quiver_consensus_1041506_1042924 or gnl_DSMZ_unitig_0_quiver_consensus_1611197_1609722 or gnl_DSMZ_unitig_0_quiver_consensus_2522847_2521372 or gnl_DSMZ_unitig_0_quiver_consensus_2972428_2973930 or gnl_DSMZ_unitig_0_quiver_consensus_3159363_3157924

18. 3-Methoxy-4-hydroxyphenylglycolaldehyde:NAD+ oxidoreductase, EC 1.2.1.5
   H2O + NAD + 3-Methoxy-4-hydroxyphenylglycolaldehyde <-> 2 H+ + NADH + Vanillylmandelic acid  (cytosol)
   Genes: gnl_DSMZ_unitig_0_quiver_consensus_1029169_1030602 or gnl_DSMZ_unitig_0_quiver_consensus_1041506_1042924 or gnl_DSMZ_unitig_0_quiver_consensus_1611197_1609722 or gnl_DSMZ_unitig_0_quiver_consensus_2522847_2521372 or gnl_DSMZ_unitig_0_quiver_consensus_2972428_2973930 or gnl_DSMZ_unitig_0_quiver_consensus_3159363_3157924

19. 5-Hydroxyindoleacetaldehyde:NAD+ oxidoreductase, EC 1.2.1.3, 1.1.1.70
   H2O + NAD + 5-Hydroxyindoleacetaldehyde <-> 2 H+ + NADH + 5-Hydroxyindoleacetate  (cytosol)
   Genes: gnl_DSMZ_unitig_0_quiver_consensus_1029169_1030584 or gnl_DSMZ_unitig_0_quiver_consensus_1041506_1042924 or gnl_DSMZ_unitig_0_quiver_consensus_1611197_1609722 or gnl_DSMZ_unitig_0_quiver_consensus_2972428_2973930 or gnl_DSMZ_unitig_0_quiver_consensus_3159363_3157924

20. N4-Acetylaminobutanal:NAD+ oxidoreductase, EC 1.2.1.3, 1.1.1.70
   H2O + NAD + N4-Acetylaminobutanal <-> 2 H+ + NADH + 4-Acetamidobutanoate  (cytosol)
   Genes: gnl_DSMZ_unitig_0_quiver_consensus_1029169_1030584 or gnl_DSMZ_unitig_0_quiver_consensus_1041506_1042924 or gnl_DSMZ_unitig_0_quiver_consensus_1611197_1609722 or gnl_DSMZ_unitig_0_quiver_consensus_2972428_2973930 or gnl_DSMZ_unitig_0_quiver_consensus_3159363_3157924

21. Chloroacetaldehyde:NAD+ oxidoreductase, EC 1.2.1.3, 1.1.1.70
   H2O + NAD + 2-Chloroethanal <-> 2 H+ + NADH + Chloroacetic acid  (cytosol)
   Genes: gnl_DSMZ_unitig_0_quiver_consensus_1029169_1030584 or gnl_DSMZ_unitig_0_quiver_consensus_1041506_1042924 or gnl_DSMZ_unitig_0_quiver_consensus_1611197_1609722 or gnl_DSMZ_unitig_0_quiver_consensus_2972428_2973930 or gnl_DSMZ_unitig_0_quiver_consensus_3159363_3157924

22. Aldehyde:NAD+ oxidoreductase, EC 1.2.1.3, 1.1.1.70
   H2O + NAD + Perillaldehyde <-> 2 H+ + NADH + Perillic acid  (cytosol)
   Genes: gnl_DSMZ_unitig_0_quiver_consensus_1029169_1030584 or gnl_DSMZ_unitig_0_quiver_consensus_1041506_1042924 or gnl_DSMZ_unitig_0_quiver_consensus_1611197_1609722 or gnl_DSMZ_unitig_0_quiver_consensus_2972428_2973930 or gnl_DSMZ_unitig_0_quiver_consensus_3159363_3157924

23. FACOAL140(ISO), EC 6.2.1.2, 6.2.1.3
   ATP + CoA + fa1 -> PPi + AMP + fa1coa  (cytosol)
   Genes: gnl_DSMZ_unitig_0_quiver_consensus_1211454_1209952 or gnl_DSMZ_unitig_0_quiver_consensus_3286483_3284906 or gnl_DSMZ_unitig_0_quiver_consensus_3289985_3288405 or gnl_DSMZ_unitig_0_quiver_consensus_516706_518142 or gnl_DSMZ_unitig_0_quiver_consensus_912892_911357

24. FACOAL150(anteiso), EC 6.2.1.2, 6.2.1.3
   ATP + CoA + fa4 -> PPi + AMP + fa4coa  (cytosol)
   Genes: gnl_DSMZ_unitig_0_quiver_consensus_1211454_1209952 or gnl_DSMZ_unitig_0_quiver_consensus_3286483_3284906 or gnl_DSMZ_unitig_0_quiver_consensus_3289985_3288405 or gnl_DSMZ_unitig_0_quiver_consensus_516706_518142 or gnl_DSMZ_unitig_0_quiver_consensus_912892_911357

25. FACOAL150(ISO), EC 6.2.1.2, 6.2.1.3
   ATP + CoA + fa3 -> PPi + AMP + fa3coa  (cytosol)
   Genes: gnl_DSMZ_unitig_0_quiver_consensus_1211454_1209952 or gnl_DSMZ_unitig_0_quiver_consensus_3286483_3284906 or gnl_DSMZ_unitig_0_quiver_consensus_3289985_3288405 or gnl_DSMZ_unitig_0_quiver_consensus_516706_518142 or gnl_DSMZ_unitig_0_quiver_consensus_912892_911357

26. FACOAL160(ISO), EC 6.2.1.2, 6.2.1.3
   ATP + CoA + fa6 -> PPi + AMP + fa6coa  (cytosol)
   Genes: gnl_DSMZ_unitig_0_quiver_consensus_1211454_1209952 or gnl_DSMZ_unitig_0_quiver_consensus_3286483_3284906 or gnl_DSMZ_unitig_0_quiver_consensus_3289985_3288405 or gnl_DSMZ_unitig_0_quiver_consensus_516706_518142 or gnl_DSMZ_unitig_0_quiver_consensus_912892_911357

27. FACOAL170(anteiso), EC 6.2.1.2, 6.2.1.3
   ATP + CoA + fa12 -> PPi + AMP + fa12coa  (cytosol)
   Genes: gnl_DSMZ_unitig_0_quiver_consensus_1211454_1209952 or gnl_DSMZ_unitig_0_quiver_consensus_3286483_3284906 or gnl_DSMZ_unitig_0_quiver_consensus_3289985_3288405 or gnl_DSMZ_unitig_0_quiver_consensus_516706_518142 or gnl_DSMZ_unitig_0_quiver_consensus_912892_911357

28. FACOAL170(ISO), EC 6.2.1.2, 6.2.1.3
   ATP + CoA + fa11 -> PPi + AMP + fa11coa  (cytosol)
   Genes: gnl_DSMZ_unitig_0_quiver_consensus_1211454_1209952 or gnl_DSMZ_unitig_0_quiver_consensus_3286483_3284906 or gnl_DSMZ_unitig_0_quiver_consensus_3289985_3288405 or gnl_DSMZ_unitig_0_quiver_consensus_516706_518142 or gnl_DSMZ_unitig_0_quiver_consensus_912892_911357

29. acyl-coenzyme A ligase, EC 6.2.1.2, 6.2.1.3
   ATP + CoA + Myristic acid -> PPi + H+ + AMP + Myristoyl-CoA  (cytosol)
   Genes: gnl_DSMZ_unitig_0_quiver_consensus_1211454_1209952 or gnl_DSMZ_unitig_0_quiver_consensus_3286483_3284906 or gnl_DSMZ_unitig_0_quiver_consensus_3289985_3288405 or gnl_DSMZ_unitig_0_quiver_consensus_516706_518142 or gnl_DSMZ_unitig_0_quiver_consensus_912892_911357

30. fatty-acid-CoA ligase (decanoate transport via vectoral Co-A coupling), EC 6.2.1.2, 6.2.1.3
   ATP [cytosol] + CoA [cytosol] + H+ [extracellular space] + Decanoate [extracellular space] -> PPi [cytosol] + 2 H+ [cytosol] + AMP [cytosol] + Decanoyl-CoA [cytosol]
   Genes: gnl_DSMZ_unitig_0_quiver_consensus_1211454_1209952 or gnl_DSMZ_unitig_0_quiver_consensus_3286483_3284906 or gnl_DSMZ_unitig_0_quiver_consensus_3289985_3288405 or gnl_DSMZ_unitig_0_quiver_consensus_516706_518142 or gnl_DSMZ_unitig_0_quiver_consensus_912892_911357

31. fatty-acid-CoA ligase (dodecanoate transport via vectoral Co-A coupling), EC 6.2.1.2, 6.2.1.3
   ATP [cytosol] + CoA [cytosol] + H+ [extracellular space] + ddca [extracellular space] -> PPi [cytosol] + 2 H+ [cytosol] + AMP [cytosol] + Lauroyl-CoA [cytosol]
   Genes: gnl_DSMZ_unitig_0_quiver_consensus_1211454_1209952 or gnl_DSMZ_unitig_0_quiver_consensus_3286483_3284906 or gnl_DSMZ_unitig_0_quiver_consensus_3289985_3288405 or gnl_DSMZ_unitig_0_quiver_consensus_516706_518142 or gnl_DSMZ_unitig_0_quiver_consensus_912892_911357

32. fatty-acid-CoA ligase (tetradecanoate transport via vectoral Co-A coupling), EC 6.2.1.2, 6.2.1.3
   ATP [cytosol] + CoA [cytosol] + H+ [extracellular space] + Myristic acid [extracellular space] -> PPi [cytosol] + 2 H+ [cytosol] + AMP [cytosol] + Myristoyl-CoA [cytosol]
   Genes: gnl_DSMZ_unitig_0_quiver_consensus_1211454_1209952 or gnl_DSMZ_unitig_0_quiver_consensus_3286483_3284906 or gnl_DSMZ_unitig_0_quiver_consensus_3289985_3288405 or gnl_DSMZ_unitig_0_quiver_consensus_516706_518142 or gnl_DSMZ_unitig_0_quiver_consensus_912892_911357

33. fatty-acid-CoA ligase (tetradecenoate transport via vectoral Co-A coupling), EC 6.2.1.2, 6.2.1.3
   ATP [cytosol] + CoA [cytosol] + H+ [extracellular space] + tetradecenoate [extracellular space] -> PPi [cytosol] + H+ [cytosol] + AMP [cytosol] + Tetradecenoyl-CoA [cytosol]
   Genes: gnl_DSMZ_unitig_0_quiver_consensus_1211454_1209952 or gnl_DSMZ_unitig_0_quiver_consensus_3286483_3284906 or gnl_DSMZ_unitig_0_quiver_consensus_3289985_3288405 or gnl_DSMZ_unitig_0_quiver_consensus_516706_518142 or gnl_DSMZ_unitig_0_quiver_consensus_912892_911357

34. fatty-acid-CoA ligase (hexadecanoate transport via vectoral Co-A coupling), EC 6.2.1.2, 6.2.1.3
   ATP [cytosol] + CoA [cytosol] + H+ [extracellular space] + Palmitate [extracellular space] -> PPi [cytosol] + 2 H+ [cytosol] + AMP [cytosol] + Palmitoyl-CoA [cytosol]
   Genes: gnl_DSMZ_unitig_0_quiver_consensus_1211454_1209952 or gnl_DSMZ_unitig_0_quiver_consensus_3286483_3284906 or gnl_DSMZ_unitig_0_quiver_consensus_3289985_3288405 or gnl_DSMZ_unitig_0_quiver_consensus_516706_518142 or gnl_DSMZ_unitig_0_quiver_consensus_912892_911357

35. fatty-acid-CoA ligase (hexadecenoate transport via vectoral Co-A coupling), EC 6.2.1.2, 6.2.1.3
   ATP [cytosol] + CoA [cytosol] + H+ [extracellular space] + hexadecenoate [extracellular space] -> PPi [cytosol] + H+ [cytosol] + AMP [cytosol] + Hexadecenoyl-CoA [cytosol]
   Genes: gnl_DSMZ_unitig_0_quiver_consensus_1211454_1209952 or gnl_DSMZ_unitig_0_quiver_consensus_3286483_3284906 or gnl_DSMZ_unitig_0_quiver_consensus_3289985_3288405 or gnl_DSMZ_unitig_0_quiver_consensus_516706_518142 or gnl_DSMZ_unitig_0_quiver_consensus_912892_911357

36. fatty-acid-CoA ligase (octadecanoate transport via vectoral Co-A coupling), EC 6.2.1.2, 6.2.1.3
   ATP [cytosol] + CoA [cytosol] + H+ [extracellular space] + ocdca [extracellular space] -> PPi [cytosol] + 2 H+ [cytosol] + AMP [cytosol] + strcoa [cytosol]
   Genes: gnl_DSMZ_unitig_0_quiver_consensus_1211454_1209952 or gnl_DSMZ_unitig_0_quiver_consensus_3286483_3284906 or gnl_DSMZ_unitig_0_quiver_consensus_3289985_3288405 or gnl_DSMZ_unitig_0_quiver_consensus_516706_518142 or gnl_DSMZ_unitig_0_quiver_consensus_912892_911357

37. fatty-acid-CoA ligase (octadecenoate transport via vectoral Co-A coupling), EC 6.2.1.2, 6.2.1.3
   ATP [cytosol] + CoA [cytosol] + H+ [extracellular space] + octadecenoate [extracellular space] -> PPi [cytosol] + H+ [cytosol] + AMP [cytosol] + Octadecenoyl-CoA [cytosol]
   Genes: gnl_DSMZ_unitig_0_quiver_consensus_1211454_1209952 or gnl_DSMZ_unitig_0_quiver_consensus_3286483_3284906 or gnl_DSMZ_unitig_0_quiver_consensus_3289985_3288405 or gnl_DSMZ_unitig_0_quiver_consensus_516706_518142 or gnl_DSMZ_unitig_0_quiver_consensus_912892_911357

38. fatty-acid-CoA ligase (hexanoate transport via vectoral Co-A coupling), EC 6.2.1.2, 6.2.1.3
   ATP [cytosol] + CoA [cytosol] + H+ [extracellular space] + Hexanoate [extracellular space] -> PPi [cytosol] + 2 H+ [cytosol] + AMP [cytosol] + Hexanoyl-CoA [cytosol]
   Genes: gnl_DSMZ_unitig_0_quiver_consensus_1211454_1209952 or gnl_DSMZ_unitig_0_quiver_consensus_3286483_3284906 or gnl_DSMZ_unitig_0_quiver_consensus_3289985_3288405 or gnl_DSMZ_unitig_0_quiver_consensus_516706_518142 or gnl_DSMZ_unitig_0_quiver_consensus_912892_911357

39. fatty-acid-CoA ligase (octanoate transport via vectoral Co-A coupling), EC 6.2.1.2, 6.2.1.3
   ATP [cytosol] + CoA [cytosol] + H+ [extracellular space] + octanoate [extracellular space] -> PPi [cytosol] + 2 H+ [cytosol] + AMP [cytosol] + Octanoyl-CoA [cytosol]
   Genes: gnl_DSMZ_unitig_0_quiver_consensus_1211454_1209952 or gnl_DSMZ_unitig_0_quiver_consensus_3286483_3284906 or gnl_DSMZ_unitig_0_quiver_consensus_3289985_3288405 or gnl_DSMZ_unitig_0_quiver_consensus_516706_518142 or gnl_DSMZ_unitig_0_quiver_consensus_912892_911357

40. fatty-acid--CoA ligase (octadecynoate), EC 6.2.1.2, 6.2.1.3
   ATP + CoA + octadecynoate -> PPi + AMP + Octadecynoyl-CoA  (cytosol)
   Genes: gnl_DSMZ_unitig_0_quiver_consensus_1211454_1209952 or gnl_DSMZ_unitig_0_quiver_consensus_3286483_3284906 or gnl_DSMZ_unitig_0_quiver_consensus_3289985_3288405 or gnl_DSMZ_unitig_0_quiver_consensus_516706_518142 or gnl_DSMZ_unitig_0_quiver_consensus_912892_911357

41. acyl-coenzyme A ligase, EC 6.2.1.2, 6.2.1.3
   ATP + CoA + ocdca -> PPi + H+ + AMP + strcoa  (cytosol)
   Genes: gnl_DSMZ_unitig_0_quiver_consensus_1211454_1209952 or gnl_DSMZ_unitig_0_quiver_consensus_3286483_3284906 or gnl_DSMZ_unitig_0_quiver_consensus_3289985_3288405 or gnl_DSMZ_unitig_0_quiver_consensus_516706_518142 or gnl_DSMZ_unitig_0_quiver_consensus_912892_911357

42. acyl-coenzyme A ligase, EC 6.2.1.2, 6.2.1.3
   ATP + CoA + ddca -> PPi + H+ + AMP + Lauroyl-CoA  (cytosol)
   Genes: gnl_DSMZ_unitig_0_quiver_consensus_1211454_1209952 or gnl_DSMZ_unitig_0_quiver_consensus_3286483_3284906 or gnl_DSMZ_unitig_0_quiver_consensus_3289985_3288405 or gnl_DSMZ_unitig_0_quiver_consensus_516706_518142 or gnl_DSMZ_unitig_0_quiver_consensus_912892_911357

43. fatty-acid--CoA ligase (decanoate), peroxisomal, EC 6.2.1.2, 6.2.1.3
   ATP + CoA + Decanoate -> PPi + H+ + AMP + Decanoyl-CoA  (cytosol)
   Genes: gnl_DSMZ_unitig_0_quiver_consensus_1211454_1209952 or gnl_DSMZ_unitig_0_quiver_consensus_3286483_3284906 or gnl_DSMZ_unitig_0_quiver_consensus_3289985_3288405 or gnl_DSMZ_unitig_0_quiver_consensus_516706_518142 or gnl_DSMZ_unitig_0_quiver_consensus_912892_911357

44. 1-octanal dehydrogenase (NAD+), EC 1.2.1.3, 1.1.1.70
   H2O + NAD + octanal <-> 2 H+ + NADH + octanoate  (cytosol)
   Genes: gnl_DSMZ_unitig_0_quiver_consensus_1029169_1030584 or gnl_DSMZ_unitig_0_quiver_consensus_1041506_1042924 or gnl_DSMZ_unitig_0_quiver_consensus_1611197_1609722 or gnl_DSMZ_unitig_0_quiver_consensus_2972428_2973930 or gnl_DSMZ_unitig_0_quiver_consensus_3159363_3157924

45. octanoyl-CoA ligase, EC 6.2.1.2, 6.2.1.3
   ATP + CoA + octanoate -> PPi + H+ + AMP + Octanoyl-CoA  (cytosol)
   Genes: gnl_DSMZ_unitig_0_quiver_consensus_1211454_1209952 or gnl_DSMZ_unitig_0_quiver_consensus_3286483_3284906 or gnl_DSMZ_unitig_0_quiver_consensus_3289985_3288405 or gnl_DSMZ_unitig_0_quiver_consensus_516706_518142 or gnl_DSMZ_unitig_0_quiver_consensus_912892_911357

46. fatty aldehyde dehydrogenase, EC 1.2.1.3, 1.1.1.70
   H2O + NAD + 1-Octanal <-> 2 H+ + NADH + octanoate  (cytosol)
   Genes: gnl_DSMZ_unitig_0_quiver_consensus_1029169_1030584 or gnl_DSMZ_unitig_0_quiver_consensus_1041506_1042924 or gnl_DSMZ_unitig_0_quiver_consensus_1611197_1609722 or gnl_DSMZ_unitig_0_quiver_consensus_2972428_2973930 or gnl_DSMZ_unitig_0_quiver_consensus_3159363_3157924

47. fatty-acid--CoA ligase (Iso-C16:1), EC 6.2.1.2, 6.2.1.3
   ATP + CoA + Fatty acid (Iso-C16:1) <-> PPi + H+ + AMP + Iso-C16:1 CoA  (cytosol)
   Genes: gnl_DSMZ_unitig_0_quiver_consensus_1211454_1209952 or gnl_DSMZ_unitig_0_quiver_consensus_3286483_3284906 or gnl_DSMZ_unitig_0_quiver_consensus_3289985_3288405 or gnl_DSMZ_unitig_0_quiver_consensus_516706_518142 or gnl_DSMZ_unitig_0_quiver_consensus_912892_911357

48. fatty-acid--CoA ligase (anteiso-C17:1), EC 6.2.1.2, 6.2.1.3
   ATP + CoA + Fatty acid (Anteiso-C17:1) <-> PPi + H+ + AMP + Anteiso-C17:1 CoA  (cytosol)
   Genes: gnl_DSMZ_unitig_0_quiver_consensus_1211454_1209952 or gnl_DSMZ_unitig_0_quiver_consensus_3286483_3284906 or gnl_DSMZ_unitig_0_quiver_consensus_3289985_3288405 or gnl_DSMZ_unitig_0_quiver_consensus_516706_518142 or gnl_DSMZ_unitig_0_quiver_consensus_912892_911357

49. fatty-acid--CoA ligase (Iso-C17:1), EC 6.2.1.2, 6.2.1.3
   ATP + CoA + Fatty acid (Iso-C17:1) <-> PPi + H+ + AMP + Iso-C17:1 CoA  (cytosol)
   Genes: gnl_DSMZ_unitig_0_quiver_consensus_1211454_1209952 or gnl_DSMZ_unitig_0_quiver_consensus_3286483_3284906 or gnl_DSMZ_unitig_0_quiver_consensus_3289985_3288405 or gnl_DSMZ_unitig_0_quiver_consensus_516706_518142 or gnl_DSMZ_unitig_0_quiver_consensus_912892_911357

50. fatty-acid--CoA ligase (Iso-C14:0), EC 6.2.1.2, 6.2.1.3
   ATP + CoA + fa1 -> PPi + AMP + Iso-C14:0 CoA  (cytosol)
   Genes: gnl_DSMZ_unitig_0_quiver_consensus_1211454_1209952 or gnl_DSMZ_unitig_0_quiver_consensus_3286483_3284906 or gnl_DSMZ_unitig_0_quiver_consensus_3289985_3288405 or gnl_DSMZ_unitig_0_quiver_consensus_516706_518142 or gnl_DSMZ_unitig_0_quiver_consensus_912892_911357

51. fatty-acid--CoA ligase (anteiso-C15:0), EC 6.2.1.2, 6.2.1.3
   ATP + CoA + fa4 -> PPi + AMP + Anteiso-C15:0 CoA  (cytosol)
   Genes: gnl_DSMZ_unitig_0_quiver_consensus_1211454_1209952 or gnl_DSMZ_unitig_0_quiver_consensus_3286483_3284906 or gnl_DSMZ_unitig_0_quiver_consensus_3289985_3288405 or gnl_DSMZ_unitig_0_quiver_consensus_516706_518142 or gnl_DSMZ_unitig_0_quiver_consensus_912892_911357

52. fatty-acid--CoA ligase (Iso-C15:0), EC 6.2.1.2, 6.2.1.3
   ATP + CoA + fa3 -> PPi + AMP + Iso-C15:0 CoA  (cytosol)
   Genes: gnl_DSMZ_unitig_0_quiver_consensus_1211454_1209952 or gnl_DSMZ_unitig_0_quiver_consensus_3286483_3284906 or gnl_DSMZ_unitig_0_quiver_consensus_3289985_3288405 or gnl_DSMZ_unitig_0_quiver_consensus_516706_518142 or gnl_DSMZ_unitig_0_quiver_consensus_912892_911357

53. fatty-acid--CoA ligase (Iso-C16:0), EC 6.2.1.2, 6.2.1.3
   ATP + CoA + fa6 -> PPi + AMP + Iso-C16:0 CoA  (cytosol)
   Genes: gnl_DSMZ_unitig_0_quiver_consensus_1211454_1209952 or gnl_DSMZ_unitig_0_quiver_consensus_3286483_3284906 or gnl_DSMZ_unitig_0_quiver_consensus_3289985_3288405 or gnl_DSMZ_unitig_0_quiver_consensus_516706_518142 or gnl_DSMZ_unitig_0_quiver_consensus_912892_911357

54. fatty-acid--CoA ligase (Iso-C17:0), EC 6.2.1.2, 6.2.1.3
   ATP + CoA + fa11 -> PPi + AMP + Iso-C17:0 CoA  (cytosol)
   Genes: gnl_DSMZ_unitig_0_quiver_consensus_1211454_1209952 or gnl_DSMZ_unitig_0_quiver_consensus_3286483_3284906 or gnl_DSMZ_unitig_0_quiver_consensus_3289985_3288405 or gnl_DSMZ_unitig_0_quiver_consensus_516706_518142 or gnl_DSMZ_unitig_0_quiver_consensus_912892_911357

55. acyl coa transferase (c18:1(c9)), EC 6.2.1.2, 6.2.1.3
   ATP + CoA + Oleate -> PPi + H+ + AMP + cis-octadec-9-enoyl-coa  (cytosol)
   Genes: gnl_DSMZ_unitig_0_quiver_consensus_1211454_1209952 or gnl_DSMZ_unitig_0_quiver_consensus_3286483_3284906 or gnl_DSMZ_unitig_0_quiver_consensus_3289985_3288405 or gnl_DSMZ_unitig_0_quiver_consensus_516706_518142 or gnl_DSMZ_unitig_0_quiver_consensus_912892_911357

56. 3-Butyn-1-al:NAD+ oxidoreductase, EC 1.2.1.3, 1.1.1.70
   H2O + NAD + 3-Butyn-1-al <-> 2 H+ + NADH + 3-Butynoate  (cytosol)
   Genes: gnl_DSMZ_unitig_0_quiver_consensus_1029169_1030584 or gnl_DSMZ_unitig_0_quiver_consensus_1041506_1042924 or gnl_DSMZ_unitig_0_quiver_consensus_1611197_1609722 or gnl_DSMZ_unitig_0_quiver_consensus_2972428_2973930 or gnl_DSMZ_unitig_0_quiver_consensus_3159363_3157924

Genes: gnl_DSMZ_unitig_0_quiver_consensus_1029169_1030584, gnl_DSMZ_unitig_0_quiver_consensus_1041506_1042924, gnl_DSMZ_unitig_0_quiver_consensus_1611197_1609722, gnl_DSMZ_unitig_0_quiver_consensus_2522823_2521333, gnl_DSMZ_unitig_0_quiver_consensus_2972428_2973930, gnl_DSMZ_unitig_0_quiver_consensus_3159363_3157924, gnl_DSMZ_unitig_0_quiver_consensus_3275098_3273671, gnl_DSMZ_unitig_0_quiver_consensus_1029169_1030602, gnl_DSMZ_unitig_0_quiver_consensus_2522847_2521372, gnl_DSMZ_unitig_0_quiver_consensus_1029175_1030575, gnl_DSMZ_unitig_0_quiver_consensus_1211454_1209952, gnl_DSMZ_unitig_0_quiver_consensus_3286483_3284906, gnl_DSMZ_unitig_0_quiver_consensus_3289985_3288405, gnl_DSMZ_unitig_0_quiver_consensus_516706_518142, gnl_DSMZ_unitig_0_quiver_consensus_912892_911357, gnl_DSMZ_unitig_0_quiver_consensus_1041464_1042942, gnl_DSMZ_unitig_0_quiver_consensus_1611203_1609761, gnl_DSMZ_unitig_0_quiver_consensus_3159330_3157921

Subsystem: fatty acid alpha-oxidation II